One subsystem of Path2Models BMID000000141797, a genome-scale metabolic model of Streptococcus uberis (strain ATCC BAA-854 / 0140J): 1 reaction and 2 genes.
The model assigns no subsystems; reactions are grouped by the KEGG pathway of their KEGG reaction, so a group may be only a fragment of its pathway. Arrows are two-way because the pipeline did not curate directions.

1. FMNH2:NAD+ oxidoreductase, EC 1.5.1.-, 1.5.1.29, 1.5.1.39, 1.5.1.41, 1.5.1.42
   2 H(+) + NADH(2-) + flavin mononucleotide <-> FMNH2 + NAD(+)  (intracellular)
   Genes: MetaCyc_GJ7D_205_MONOMER or MetaCyc_GJ7D_1393_MONOMER

Genes: MetaCyc_GJ7D_205_MONOMER, MetaCyc_GJ7D_1393_MONOMER

Subsystem: Biosynthesis of type II polyketide products